CoA synthesis in Aneurinibacillus aneurinilyticus ATCC 12856
Subsystem of AGORA 1.03 Aneurinibacillus aneurinilyticus ATCC 12856, a genome-scale metabolic model of Aneurinibacillus aneurinilyticus ATCC 12856. It holds 12 reactions and 13 genes.

- apoprotein + CoA → acyl carrier protein + H+ + adenosine 3,5-bismonophosphate(4-) in the cytosol. acyl-carrier protein synthase (EC 2.7.8.7), encoded by g.216026.CDS.3683 or g.216026.CDS.3827.
- ATP + pantetheine ⇌ ADP + H+ + Pantetheine 4-phosphate in the cytosol. ATP:Pantothenate 4-Phosphotransferase, encoded by g.216026.CDS.773.
- ATP + H+ + Pantetheine 4-phosphate → Dephospho-CoA + Diphosphate in the cytosol. Phosphopantetheine Adenylyltransferase (Ec 2.7.7.3), encoded by g.216026.CDS.2923.
- ATP + Dephospho-CoA → ADP + CoA + H+ in the cytosol. Dephospho Coenzyme A Kinase (EC 2.7.1.24), encoded by g.216026.CDS.3694.
- 2-Dehydropantoate ⇌ 3-methyl-2-oxobutanoate + formaldehyde in the cytosol. 2 dehydropantoate formaldehyde lyase 3 methyl 2 oxobutanoate forming, encoded by g.216026.CDS.2500.
- 3-methyl-2-oxobutanoate + H2O + 5,10-Methylenetetrahydrofolate → 2-Dehydropantoate + 5,6,7,8-Tetrahydrofolate in the cytosol. 3-methyl-2-oxobutanoate hydroxymethyltransferase (EC 2.1.2.11), encoded by g.216026.CDS.3945 or g.216026.CDS.2500.
- 2-Dehydropantoate + H+ + NADPH ⇌ NADP+ + (R)-Pantoate in the cytosol. 2 dehydropantoate 2 reductase, encoded by g.216026.CDS.2852 or g.216026.CDS.5095 or g.216026.CDS.5095.
- beta-alanine + ATP + (R)-Pantoate → AMP + H+ + (R)-Pantothenate + Diphosphate in the cytosol. pantothenate synthase (EC 6.3.2.1), encoded by g.216026.CDS.3682.
- ATP + (R)-Pantothenate → D-4-Phosphopantothenate + ADP + H+ in the cytosol. Pantothenate Kinase (EC 2.7.1.33), encoded by g.216026.CDS.2053 or g.216026.CDS.773 or g.216026.CDS.773.
- D-4-Phosphopantothenate + ATP + L-cysteine → N-((R)-4-Phosphopantothenoyl)-L-cysteine + AMP + H+ + Diphosphate in the cytosol. Phosphopantothenate-Cysteine Ligase (EC 6.3.2, 6.3.2.5), encoded by g.216026.CDS.4721.
- N-((R)-4-Phosphopantothenoyl)-L-cysteine + H+ → CO2 + Pantetheine 4-phosphate in the cytosol. Phosphopantothenoylcysteine Decarboxylase (EC 4.1.1.36), encoded by (g.216026.CDS.4721 and g.216026.CDS.4721) or g.216026.CDS.2509.
- D-4-Phosphopantothenate + CTP + L-cysteine → N-((R)-4-Phosphopantothenoyl)-L-cysteine + CMP + H+ + Diphosphate in the cytosol. (R)-4-Phosphopantothenate:L-Cysteine Ligase Ec:6.3.2.5, encoded by g.216026.CDS.4721.

Genes: g.216026.CDS.2500, g.216026.CDS.3683, g.216026.CDS.3827, g.216026.CDS.3694, g.216026.CDS.2852, g.216026.CDS.5095, g.216026.CDS.3945, g.216026.CDS.3682, g.216026.CDS.2053, g.216026.CDS.773, g.216026.CDS.4721, g.216026.CDS.2509, g.216026.CDS.2923